One subsystem of AGORA2 Enterococcus faecalis T14, a genome-scale metabolic model of Enterococcus faecalis T14, version 2.01: 9 reactions and 10 genes.

1. tRNA uracil 4-sulfurtransferase
   Adenylyl-[ThiS protein] + S-sulfanylcysteine-[IscS protein] + Nicotinamide adenine dinucleotide phosphate - reduced <-> AMP + HS-[IscS protein] + Nicotinamide adenine dinucleotide phosphate + Thiocarboxy-[ThiS protein]  (cytosol)
   Genes: 1158626.3.2540_15.peg

2. thiazole phosphate synthesis
   ATP + L-cysteine + 1-deoxy-D-xylulose 5-phosphate + L-tyrosine -> 4-Hydroxy-benzyl alcohol + 4-Methyl-5-(2-phosphoethyl)-thiazole + L-alanine + AMP + Carbon dioxide + Water + proton + Diphosphate  (cytosol)
   Genes: unknown genes and (UCQ_RS13425 or UCQ_RS15055) and unknown gene

3. thiamine-phosphate diphosphorylase, EC 2.5.1.3
   2-Methyl-4-amino-5-hydroxymethylpyrimidine diphosphate + 4-Methyl-5-(2-phosphoethyl)-thiazole + proton -> Diphosphate + Thiamin monophosphate  (cytosol)
   Genes: UCQ_RS16040

4. Thiamine-phosphate diphosphorylase
   2-Methyl-4-amino-5-hydroxymethylpyrimidine diphosphate + 4-Methyl-5-[2-(phosphonooxy)ethyl]-1,3-thiazole-2-carboxylate + 2 proton <-> Carbon dioxide + Diphosphate + Thiamin monophosphate  (cytosol)
   Genes: 1158626.3.2443_5.peg

5. Thiamin Pyrophosphokinase (Ec 2.7.6.2)
   ATP + Thiamin -> AMP + proton + Thiamine diphosphate  (cytosol)
   Genes: UCQ_RS17695

6. thiaminase, EC 3.5.99.2
   Water + Thiamin -> 4-Amino-5-hydroxymethyl-2-methylpyrimidine + 4-Methyl-5-(2-hydroxyethyl)-thiazole + proton  (cytosol)
   Genes: UCQ_RS15995

7. hydroxymethylpyrimidine kinase (ATP), EC 2.7.1.49
   4-Amino-5-hydroxymethyl-2-methylpyrimidine + ATP -> 4-Amino-2-methyl-5-phosphomethylpyrimidine + ADP + proton  (cytosol)
   Genes: UCQ_RS16035

8. phosphomethylpyrimidine kinase, EC 2.7.4.7
   4-Amino-2-methyl-5-phosphomethylpyrimidine + ATP -> 2-Methyl-4-amino-5-hydroxymethylpyrimidine diphosphate + ADP  (cytosol)
   Genes: 1158626.3.2442_18.peg

9. hydroxyethylthiazole kinase, EC 2.7.1.50
   4-Methyl-5-(2-hydroxyethyl)-thiazole + ATP -> 4-Methyl-5-(2-phosphoethyl)-thiazole + ADP + proton  (cytosol)
   Genes: UCQ_RS16045

Subsystem: Thiamine metabolism